Fatty acid biosynthesis - Amycolatopsis sp. CA-230715
KEGG pathway amyz00061
Organism: Amycolatopsis sp. CA-230715 (Prokaryotes > Bacteria > Actinomycetota > Amycolatopsis)
Projected from a reference pathway through KEGG orthologs, so not all of it need apply to this organism.
Only part of this genome's gene assignments is listed here.
Class: Metabolism > Lipid metabolism

[Fatty acid biosynthesis, elongation (module M00083, complete in this genome)]
Step 1: Acetyl-[acyl-carrier protein] + Malonyl-[acyl-carrier protein] => Acetoacetyl-[acp]. Acetyl-[acyl-carrier protein] + Malonyl-[acyl-carrier protein] <=> Acetoacetyl-[acp] + CO2 + Acyl-carrier protein (R04355, EC 2.3.1.179). Catalysed by 3-oxoacyl-[acyl-carrier-protein] synthase II: fabF_1 (HUW46_02170), kasA (HUW46_06531), fabF_3 (HUW46_07945), fabF_4 (HUW46_08295), HUW46_08298, fabF_6 (HUW46_08551), fabF_7 (HUW46_08670).
Step 2: Acetoacetyl-[acp] <=> (3R)-3-Hydroxybutanoyl-[acyl-carrier protein]. (3R)-3-Hydroxybutanoyl-[acyl-carrier protein] + NADP+ <=> Acetoacetyl-[acp] + NADPH + H+ (R04533, EC 1.1.1.100). Catalysed by 3-oxoacyl-[acyl-carrier protein] reductase: fabG_1 (HUW46_00158), fabG_3 (HUW46_00820), fabG_4 (HUW46_02172), bdcA_1 (HUW46_02996), fabG_7 (HUW46_03636), hcaB_3 (HUW46_04029), fabG_9 (HUW46_04663), ycdF (HUW46_04921), fabL_1 (HUW46_05596), fabG_12 (HUW46_05912), fabG_17 (HUW46_07949), novJ (HUW46_08017), fabG_19 (HUW46_08134), fabG_20 (HUW46_08291), fabG_22 (HUW46_08547), fabG1 (HUW46_08939).
Step 3: (3R)-3-Hydroxybutanoyl-[acyl-carrier protein] <=> But-2-enoyl-[acyl-carrier protein]. Reaction R04428.
Step 4: But-2-enoyl-[acyl-carrier protein] <=> Butyryl-[acp]. Reaction R04429 or R04430.
Step 5: Butyryl-[acp] + Malonyl-[acyl-carrier protein] => 3-Oxohexanoyl-[acp]. Butyryl-[acp] + Malonyl-[acyl-carrier protein] <=> 3-Oxohexanoyl-[acp] + CO2 + Acyl-carrier protein (R04952, EC 2.3.1.179). Catalysed by 3-oxoacyl-[acyl-carrier-protein] synthase II: fabF_1, kasA, fabF_3, fabF_4, HUW46_08298, fabF_6, fabF_7.
Step 6: 3-Oxohexanoyl-[acp] <=> (3R)-3-Hydroxyhexanoyl-[acyl-carrier protein]. (3R)-3-Hydroxyhexanoyl-[acyl-carrier protein] + NADP+ <=> 3-Oxohexanoyl-[acp] + NADPH + H+ (R04953, EC 1.1.1.100). Catalysed by 3-oxoacyl-[acyl-carrier protein] reductase: fabG_1, fabG_3, fabG_4, bdcA_1, fabG_7, hcaB_3, fabG_9, ycdF, fabL_1, fabG_12, fabG_17, novJ, fabG_19, fabG_20, fabG_22, fabG1.
Step 7: (3R)-3-Hydroxyhexanoyl-[acyl-carrier protein] <=> trans-Hex-2-enoyl-[acp]. Reaction R04954.
Step 8: trans-Hex-2-enoyl-[acp] <=> Hexanoyl-[acp]. Reaction R04955 or R04956.
Step 9: Hexanoyl-[acp] + Malonyl-[acyl-carrier protein] => 3-Oxooctanoyl-[acp]. Hexanoyl-[acp] + Malonyl-[acyl-carrier protein] <=> 3-Oxooctanoyl-[acp] + CO2 + Acyl-carrier protein (R04957, EC 2.3.1.179). Catalysed by 3-oxoacyl-[acyl-carrier-protein] synthase II: fabF_1, kasA, fabF_3, fabF_4, HUW46_08298, fabF_6, fabF_7.
Step 10: 3-Oxooctanoyl-[acp] <=> (3R)-3-Hydroxyoctanoyl-[acyl-carrier protein]. (3R)-3-Hydroxyoctanoyl-[acyl-carrier protein] + NADP+ <=> 3-Oxooctanoyl-[acp] + NADPH + H+ (R04536, EC 1.1.1.100). Catalysed by 3-oxoacyl-[acyl-carrier protein] reductase: fabG_1, fabG_3, fabG_4, bdcA_1, fabG_7, hcaB_3, fabG_9, ycdF, fabL_1, fabG_12, fabG_17, novJ, fabG_19, fabG_20, fabG_22, fabG1.
Step 11: (3R)-3-Hydroxyoctanoyl-[acyl-carrier protein] <=> trans-Oct-2-enoyl-[acp]. Reaction R04537.
Step 12: trans-Oct-2-enoyl-[acp] <=> Octanoyl-[acp]. Reaction R04958 or R04959.
Step 13: Octanoyl-[acp] + Malonyl-[acyl-carrier protein] => 3-Oxodecanoyl-[acp]. Octanoyl-[acp] + Malonyl-[acyl-carrier protein] <=> 3-Oxodecanoyl-[acp] + CO2 + Acyl-carrier protein (R04960, EC 2.3.1.179). Catalysed by 3-oxoacyl-[acyl-carrier-protein] synthase II: fabF_1, kasA, fabF_3, fabF_4, HUW46_08298, fabF_6, fabF_7.
Step 14: 3-Oxodecanoyl-[acp] <=> (3R)-3-Hydroxydecanoyl-[acyl-carrier protein]. (3R)-3-Hydroxydecanoyl-[acyl-carrier protein] + NADP+ <=> 3-Oxodecanoyl-[acp] + NADPH (R04534, EC 1.1.1.100). Catalysed by 3-oxoacyl-[acyl-carrier protein] reductase: fabG_1, fabG_3, fabG_4, bdcA_1, fabG_7, hcaB_3, fabG_9, ycdF, fabL_1, fabG_12, fabG_17, novJ, fabG_19, fabG_20, fabG_22, fabG1.
Step 15: (3R)-3-Hydroxydecanoyl-[acyl-carrier protein] <=> trans-Dec-2-enoyl-[acp]. Reaction R04535.
Step 16: trans-Dec-2-enoyl-[acp] <=> Decanoyl-[acp]. Reaction R04961 or R04962.
Step 17: Decanoyl-[acp] + Malonyl-[acyl-carrier protein] => 3-Oxododecanoyl-[acp]. Decanoyl-[acp] + Malonyl-[acyl-carrier protein] <=> 3-Oxododecanoyl-[acp] + CO2 + Acyl-carrier protein (R04963, EC 2.3.1.179). Catalysed by 3-oxoacyl-[acyl-carrier-protein] synthase II: fabF_1, kasA, fabF_3, fabF_4, HUW46_08298, fabF_6, fabF_7.
Step 18: 3-Oxododecanoyl-[acp] <=> (3R)-3-Hydroxydodecanoyl-[acyl-carrier protein]. (3R)-3-Hydroxydodecanoyl-[acyl-carrier protein] + NADP+ <=> 3-Oxododecanoyl-[acp] + NADPH + H+ (R04964, EC 1.1.1.100). Catalysed by 3-oxoacyl-[acyl-carrier protein] reductase: fabG_1, fabG_3, fabG_4, bdcA_1, fabG_7, hcaB_3, fabG_9, ycdF, fabL_1, fabG_12, fabG_17, novJ, fabG_19, fabG_20, fabG_22, fabG1.
Step 19: (3R)-3-Hydroxydodecanoyl-[acyl-carrier protein] <=> trans-Dodec-2-enoyl-[acp]. Reaction R04965.
Step 20: trans-Dodec-2-enoyl-[acp] <=> Dodecanoyl-[acyl-carrier protein]. Reaction R04724 or R04725.
Step 21: Dodecanoyl-[acyl-carrier protein] + Malonyl-[acyl-carrier protein] => 3-Oxotetradecanoyl-[acp]. Dodecanoyl-[acyl-carrier protein] + Malonyl-[acyl-carrier protein] <=> 3-Oxotetradecanoyl-[acp] + CO2 + Acyl-carrier protein (R04726, EC 2.3.1.179). Catalysed by 3-oxoacyl-[acyl-carrier-protein] synthase II: fabF_1, kasA, fabF_3, fabF_4, HUW46_08298, fabF_6, fabF_7.
Step 22: 3-Oxotetradecanoyl-[acp] <=> (3R)-3-Hydroxytetradecanoyl-[acyl-carrier protein]. (3R)-3-Hydroxytetradecanoyl-[acyl-carrier protein] + NADP+ <=> 3-Oxotetradecanoyl-[acp] + NADPH + H+ (R04566, EC 1.1.1.100). Catalysed by 3-oxoacyl-[acyl-carrier protein] reductase: fabG_1, fabG_3, fabG_4, bdcA_1, fabG_7, hcaB_3, fabG_9, ycdF, fabL_1, fabG_12, fabG_17, novJ, fabG_19, fabG_20, fabG_22, fabG1.
Step 23: (3R)-3-Hydroxytetradecanoyl-[acyl-carrier protein] <=> trans-Tetradec-2-enoyl-[acp]. Reaction R04568.
Step 24: trans-Tetradec-2-enoyl-[acp] <=> Tetradecanoyl-[acp]. Reaction R04966 or R04967.
Step 25: Tetradecanoyl-[acp] + Malonyl-[acyl-carrier protein] => 3-Oxohexadecanoyl-[acp]. Tetradecanoyl-[acp] + Malonyl-[acyl-carrier protein] <=> 3-Oxohexadecanoyl-[acp] + CO2 + Acyl-carrier protein (R04968, EC 2.3.1.179). Catalysed by 3-oxoacyl-[acyl-carrier-protein] synthase II: fabF_1, kasA, fabF_3, fabF_4, HUW46_08298, fabF_6, fabF_7.
Step 26: 3-Oxohexadecanoyl-[acp] <=> (3R)-3-Hydroxypalmitoyl-[acyl-carrier protein]. (3R)-3-Hydroxypalmitoyl-[acyl-carrier protein] + NADP+ <=> 3-Oxohexadecanoyl-[acp] + NADPH + H+ (R04543, EC 1.1.1.100). Catalysed by 3-oxoacyl-[acyl-carrier protein] reductase: fabG_1, fabG_3, fabG_4, bdcA_1, fabG_7, hcaB_3, fabG_9, ycdF, fabL_1, fabG_12, fabG_17, novJ, fabG_19, fabG_20, fabG_22, fabG1.
Step 27: (3R)-3-Hydroxypalmitoyl-[acyl-carrier protein] <=> trans-Hexadec-2-enoyl-[acp]. Reaction R04544.
Step 28: trans-Hexadec-2-enoyl-[acp] <=> Hexadecanoyl-[acp]. Reaction R04969 or R04970.

[Further reactions]
* Acetyl-CoA <=> Malonyl-CoA. ATP + Acetyl-CoA + HCO3- <=> ADP + Orthophosphate + Malonyl-CoA (R00742, EC 6.4.1.2). Catalysed by acetyl-CoA/propionyl-CoA/long-chain acyl-CoA carboxylase, biotin carboxylase, biotin carboxyl carrier protein: HUW46_02771; acetyl-CoA/propionyl-CoA carboxylase carboxyl transferase subunit: accD6 (HUW46_03419).
* Hexadecanoic acid => Palmitoyl-CoA. ATP + Hexadecanoic acid + CoA <=> AMP + Palmitoyl-CoA + Diphosphate (R01280, EC 6.2.1.3). Catalysed by long-chain-fatty-acid---CoA ligase: lcfB_11 (HUW46_08008), yhfT (HUW46_08232).
* Acyl-[acyl-carrier protein] + Malonyl-[acyl-carrier protein] => 3-Oxoacyl-[acyl-carrier protein]. Acyl-[acyl-carrier protein] + Malonyl-[acyl-carrier protein] <=> 3-Oxoacyl-[acyl-carrier protein] + CO2 + Acyl-carrier protein (R02768, EC 2.3.1.179). Catalysed by 3-oxoacyl-[acyl-carrier-protein] synthase II: fabF_1, kasA, fabF_3, fabF_4, HUW46_08298, fabF_6, fabF_7.
* 3-Oxoacyl-[acyl-carrier protein] <=> (3R)-3-Hydroxyacyl-[acyl-carrier protein]. (3R)-3-Hydroxyacyl-[acyl-carrier protein] + NADP+ <=> 3-Oxoacyl-[acyl-carrier protein] + NADPH + H+ (R02767, EC 1.1.1.100). Catalysed by 3-oxoacyl-[acyl-carrier protein] reductase: fabG_1, fabG_3, fabG_4, bdcA_1, fabG_7, hcaB_3, fabG_9, ycdF, fabL_1, fabG_12, fabG_17, novJ, fabG_19, fabG_20, fabG_22, fabG1.
* Hexadecanoyl-[acp] + Malonyl-[acyl-carrier protein] => 3-Oxostearoyl-[acp]. Hexadecanoyl-[acp] + Malonyl-[acyl-carrier protein] <=> 3-Oxostearoyl-[acp] + Acyl-carrier protein + CO2 (R07762, EC 2.3.1.179). Catalysed by 3-oxoacyl-[acyl-carrier-protein] synthase II: fabF_1, kasA, fabF_3, fabF_4, HUW46_08298, fabF_6, fabF_7.
* 3-Oxostearoyl-[acp] <=> (3R)-3-Hydroxyoctadecanoyl-[acyl-carrier protein]. 3-Oxostearoyl-[acp] + NADPH + H+ <=> (3R)-3-Hydroxyoctadecanoyl-[acyl-carrier protein] + NADP+ (R07763, EC 1.1.1.100). Catalysed by 3-oxoacyl-[acyl-carrier protein] reductase: fabG_1, fabG_3, fabG_4, bdcA_1, fabG_7, hcaB_3, fabG_9, ycdF, fabL_1, fabG_12, fabG_17, novJ, fabG_19, fabG_20, fabG_22, fabG1.
* Long-chain fatty acid => Long-chain acyl-CoA. ATP + Long-chain fatty acid + CoA <=> AMP + Diphosphate + Long-chain acyl-CoA (R00390, EC 6.2.1.3). Catalysed by long-chain-fatty-acid---CoA ligase: lcfB_11, yhfT.

[Modules complete in this genome]
* beta-Oxidation, acyl-CoA synthesis (M00086)
* Fatty acid biosynthesis, elongation (M00083)
